L-cysteine biosynthesis VII (from S-sulfo-L-cysteine) in Stanieria cyanosphaera
Subsystem of Stanieria-Cyanosphaera (paromita98/RECONSTRUCTION-OF-GENOME-SCALE-METABOLIC-MODEL), a genome-scale metabolic model of Stanieria cyanosphaera. It holds 4 reactions and 1 gene.

- Acetyl-CoA + L-Serine -> CoA + O-Acetyl-L-serine in the cytosol. acetyl-CoA:L-serine O-acetyltransferase (EC 2.3.1.30), encoded by NC_019748_1_639836_640483.
- 2 GSH + Insulin <-> Oxidized glutathione + Insulin dithiol in the cytosol. Glutathione:protein-disulfide oxidoreductase (EC 1.8.4.2), no gene assigned.
- Oxidized glutathione + Protein dithiol <-> 2 GSH + Protein disulfide in the cytosol. Glutathione:protein-disulfide oxidoreductase (EC 1.8.4.2), no gene assigned.
- 2 GSH + glutaredoxin (oxidized) <-> Oxidized glutathione + glutaredoxin (reduced) in the cytosol. glutaredoxin reductase (EC 1.8.4.2), no gene assigned.